Threonine and Lysine Metabolism in Nitrosomonas europaea
Subsystem of Canto-Encalada2022-FBA of simultaneous degradation of ammonia and pollutants (sys-bio/antimony), a genome-scale metabolic model of Nitrosomonas europaea. It holds 14 reactions and 15 genes.
The model file names no subsystems; reactions are grouped by the subsystem or pathway that their identifiers have in BiGG, VMH, KEGG or MetaCyc, so a group may be only a fragment of its pathway.

- L-Aspartate + ATP ⇌ 4-Phospho-L-aspartate + ADP in the cytosol. Aspartate kinase (EC 2.7.2.4), encoded by ALW85_RS11130. Rhea 23776, 23777; KEGG R00480; MetaNetX MNXR96085.
- L-Aspartate 4-semialdehyde + NADP+ + Phosphate ⇌ 4-Phospho-L-aspartate + H+ + NADPH in the cytosol. Aspartate-semialdehyde dehydrogenase (EC 1.2.1.11), encoded by ALW85_RS03600. Rhea 24284, 24285; KEGG R02291; MetaNetX MNXR96039.
- L-Homoserine + NADP+ ⇌ L-Aspartate 4-semialdehyde + H+ + NADPH in the cytosol. Homoserine dehydrogenase (NADPH) (EC 1.1.1.3), encoded by ALW85_RS12350. Rhea 15761, 15762; KEGG R01775; MetaNetX MNXR100734.
- L-Aspartate 4-semialdehyde + Pyruvate → 2,3-Dihydrodipicolinate + H+ + 2 H2O in the cytosol. Dihydrodipicolinate synthase, encoded by ALW85_RS12520. Rhea 14845, 14846; MetaNetX MNXR125801.
- 2,3-Dihydrodipicolinate + H+ + NADPH → NADP+ + 2,3,4,5-Tetrahydrodipicolinate in the cytosol. Dihydrodipicolinate reductase (NADPH) (EC 1.3.1.26), encoded by ALW85_RS03225. MetaNetX MNXR134418.
- H2O + 2,3,4,5-Tetrahydrodipicolinate + Succinyl-CoA → CoA + N-Succinyl-2-L-amino-6-oxoheptanedioate in the cytosol. Tetrahydrodipicolinate succinylase (EC 2.3.1.117), encoded by ALW85_RS12845. Rhea 17325, 17326; KEGG R04365; MetaNetX MNXR104806.
- 2-Oxoglutarate + N-Succinyl-LL-2,6-diaminoheptanedioate ⇌ L-Glutamate + N-Succinyl-2-L-amino-6-oxoheptanedioate in the cytosol. Succinyldiaminopimelate transaminase (EC 2.6.1.17), encoded by ALW85_RS12850. Rhea 11960, 11961; KEGG R04475; MetaNetX MNXR104301.
- ATP + L-Homoserine → ADP + H+ + O-Phospho-L-homoserine in the cytosol. Homoserine kinase (EC 2.7.1.39), encoded by ALW85_RS07695. Rhea 13985, 13986; KEGG R01771; MetaNetX MNXR100737.
- H2O + O-Phospho-L-homoserine → Phosphate + L-Threonine in the cytosol. Threonine synthase (EC 4.2.3.1), encoded by ALW85_RS12355. Rhea 10840, 10841; KEGG R01466; MetaNetX MNXR104846.
- L-Threonine ⇌ Acetaldehyde + Glycine in the cytosol. Threonine aldolase (EC 4.1.2.48, 4.1.2.5), encoded by ALW85_RS12300 or ALW85_RS12335. Rhea 19625, 19626; KEGG R00751; MetaNetX MNXR104833.
- H2O + N-Succinyl-LL-2,6-diaminoheptanedioate → LL-2,6-Diaminoheptanedioate + Succinate in the cytosol. Succinyl-diaminopimelate desuccinylase (EC 3.5.1.18), encoded by ALW85_RS00590. Rhea 22608, 22609; KEGG R02734; MetaNetX MNXR104300.
- LL-2,6-Diaminoheptanedioate ⇌ Meso-2,6-Diaminoheptanedioate in the cytosol. Diaminopimelate epimerase (EC 5.1.1.7), encoded by ALW85_RS08415. Rhea 15393, 15394; KEGG R02735; MetaNetX MNXR97143.
- Meso-2,6-Diaminoheptanedioate + H+ → CO2 + L-Lysine in the cytosol. Diaminopimelate decarboxylase (EC 4.1.1.20), encoded by ALW85_RS10180. Rhea 15101, 15102; KEGG R00451; MetaNetX MNXR97141.
- L-Allo-threonine → Acetaldehyde + Glycine in the cytosol. L-allo-Threonine Aldolase, encoded by ALW85_RS07500.